One subsystem of C3M10 (sirno/niche_expansion_data), a genome-scale metabolic model of an organism or community that the file does not name: 120 reactions and 55 genes.
The model file names no subsystems; reactions are grouped by the subsystem or pathway that their identifiers have in BiGG, VMH, KEGG or MetaCyc, so a group may be only a fragment of its pathway.

1. 3-oxoacyl-[acyl-carrier-protein] reductase (n-C4:0), EC 1.1.1.100
   Acetoacetyl-ACP + H+ + NADPH ⇌ (3R)-3-Hydroxyacyl-[acyl-carrier protein] + NADP+  (cytosol)
   Genes: SEED_fig_6666666_304727_peg_1426 or SEED_fig_6666666_304727_peg_1873 or SEED_fig_6666666_304727_peg_2029 or SEED_fig_6666666_304727_peg_3392 or SEED_fig_6666666_304727_peg_3677 or SEED_fig_6666666_304727_peg_4046

2. 3-hydroxyacyl-[acyl-carrier-protein] dehydratase (n-C4:0), EC 4.2.1.58
   (3R)-3-Hydroxyacyl-[acyl-carrier protein] → But-2-enoyl-[acyl-carrier protein] + H2O  (cytosol)
   Genes: SEED_fig_6666666_304727_peg_3435 or SEED_fig_6666666_304727_peg_3908

3. Enoyl-[acyl-carrier-protein] reductase (NADH) (n-C4:0), EC 2.3.1.-
   But-2-enoyl-[acyl-carrier protein] + H+ + NADH → Butyryl-ACP (n-C4:0ACP) + NAD+  (cytosol)
   Genes: SEED_fig_6666666_304727_peg_1464

4. 3-oxoacyl-[acyl-carrier-protein] synthase (n-C6:0), EC 2.3.1.86
   Butyryl-ACP (n-C4:0ACP) + H+ + Malonyl-[acyl-carrier protein] → 3-Oxohexanoyl-[acyl-carrier protein] + Acyl carrier protein + CO2  (cytosol)
   Genes: SEED_fig_6666666_304727_peg_2508 or SEED_fig_6666666_304727_peg_264 or SEED_fig_6666666_304727_peg_3436 or SEED_fig_6666666_304727_peg_4042 or SEED_fig_6666666_304727_peg_4137

5. 3-oxoacyl-[acyl-carrier-protein] reductase (n-C6:0), EC 2.3.1.86
   3-Oxohexanoyl-[acyl-carrier protein] + H+ + NADPH ⇌ (R)-3-Hydroxyhexanoyl-[acyl-carrier protein] + NADP+  (cytosol)
   Genes: SEED_fig_6666666_304727_peg_1426 or SEED_fig_6666666_304727_peg_1873 or SEED_fig_6666666_304727_peg_2029 or SEED_fig_6666666_304727_peg_3392 or SEED_fig_6666666_304727_peg_3677 or SEED_fig_6666666_304727_peg_4046

6. 3-hydroxyacyl-[acyl-carrier-protein] dehydratase (n-C6:0), EC 4.2.1.59
   (R)-3-Hydroxyhexanoyl-[acyl-carrier protein] → H2O + Trans-Hex-2-enoyl-[acyl-carrier protein]  (cytosol)
   Genes: SEED_fig_6666666_304727_peg_3435 or SEED_fig_6666666_304727_peg_3908

7. Enoyl-[acyl-carrier-protein] reductase (NADH) (n-C6:0), EC 2.3.1.-
   H+ + NADH + Trans-Hex-2-enoyl-[acyl-carrier protein] → Hexanoyl-ACP (n-C6:0ACP) + NAD+  (cytosol)
   Genes: SEED_fig_6666666_304727_peg_1464

8. 3-oxoacyl-[acyl-carrier-protein] synthase (n-C8:0), EC 2.3.1.86
   H+ + Hexanoyl-ACP (n-C6:0ACP) + Malonyl-[acyl-carrier protein] → 3-Oxooctanoyl-[acyl-carrier protein] + Acyl carrier protein + CO2  (cytosol)
   Genes: SEED_fig_6666666_304727_peg_2508 or SEED_fig_6666666_304727_peg_264 or SEED_fig_6666666_304727_peg_3436 or SEED_fig_6666666_304727_peg_4042 or SEED_fig_6666666_304727_peg_4137

9. 3-oxoacyl-[acyl-carrier-protein] reductase (n-C8:0), EC 2.3.1.86
   3-Oxooctanoyl-[acyl-carrier protein] + H+ + NADPH ⇌ (R)-3-Hydroxyoctanoyl-[acyl-carrier protein] + NADP+  (cytosol)
   Genes: SEED_fig_6666666_304727_peg_1426 or SEED_fig_6666666_304727_peg_1873 or SEED_fig_6666666_304727_peg_2029 or SEED_fig_6666666_304727_peg_3392 or SEED_fig_6666666_304727_peg_3677 or SEED_fig_6666666_304727_peg_4046

10. 3-hydroxyacyl-[acyl-carrier-protein] dehydratase (n-C8:0), EC 4.2.1.59
   (R)-3-Hydroxyoctanoyl-[acyl-carrier protein] → H2O + Trans-Oct-2-enoyl-[acyl-carrier protein]  (cytosol)
   Genes: SEED_fig_6666666_304727_peg_3435 or SEED_fig_6666666_304727_peg_3908

11. Enoyl-[acyl-carrier-protein] reductase (NADH) (n-C8:0), EC 2.3.1.-
   H+ + NADH + Trans-Oct-2-enoyl-[acyl-carrier protein] → NAD+ + Octanoyl-ACP (n-C8:0ACP)  (cytosol)
   Genes: SEED_fig_6666666_304727_peg_1464

12. 3-oxoacyl-[acyl-carrier-protein] synthase (n-C10:0), EC 2.3.1.86
   H+ + Malonyl-[acyl-carrier protein] + Octanoyl-ACP (n-C8:0ACP) → 3-Oxodecanoyl-[acyl-carrier protein] + Acyl carrier protein + CO2  (cytosol)
   Genes: SEED_fig_6666666_304727_peg_2508 or SEED_fig_6666666_304727_peg_264 or SEED_fig_6666666_304727_peg_3436 or SEED_fig_6666666_304727_peg_4042 or SEED_fig_6666666_304727_peg_4137

13. 3-oxoacyl-[acyl-carrier-protein] reductase (n-C10:0), EC 2.3.1.86
   3-Oxodecanoyl-[acyl-carrier protein] + H+ + NADPH ⇌ (R)-3-Hydroxydecanoyl-[acyl-carrier protein] + NADP+  (cytosol)
   Genes: SEED_fig_6666666_304727_peg_1426 or SEED_fig_6666666_304727_peg_1873 or SEED_fig_6666666_304727_peg_2029 or SEED_fig_6666666_304727_peg_3392 or SEED_fig_6666666_304727_peg_3677 or SEED_fig_6666666_304727_peg_4046

14. 3-hydroxyacyl-[acyl-carrier-protein] dehydratase (n-C10:0), EC 4.2.1.59
   (R)-3-Hydroxydecanoyl-[acyl-carrier protein] → H2O + Trans-Dec-2-enoyl-[acyl-carrier protein]  (cytosol)
   Genes: SEED_fig_6666666_304727_peg_3435 or SEED_fig_6666666_304727_peg_3908

15. Enoyl-[acyl-carrier-protein] reductase (NADH) (n-C10:0), EC 2.3.1.-
   H+ + NADH + Trans-Dec-2-enoyl-[acyl-carrier protein] → Decanoyl-ACP (n-C10:0ACP) + NAD+  (cytosol)
   Genes: SEED_fig_6666666_304727_peg_1464

16. 3-oxoacyl-[acyl-carrier-protein] synthase (n-C12:0), EC 2.3.1.86
   Decanoyl-ACP (n-C10:0ACP) + H+ + Malonyl-[acyl-carrier protein] → 3-Oxododecanoyl-[acyl-carrier protein] + Acyl carrier protein + CO2  (cytosol)
   Genes: SEED_fig_6666666_304727_peg_2508 or SEED_fig_6666666_304727_peg_264 or SEED_fig_6666666_304727_peg_3436 or SEED_fig_6666666_304727_peg_4042 or SEED_fig_6666666_304727_peg_4137

17. 3-oxoacyl-[acyl-carrier-protein] reductase (n-C12:0), EC 2.3.1.86
   3-Oxododecanoyl-[acyl-carrier protein] + H+ + NADPH ⇌ (R)-3-Hydroxydodecanoyl-[acyl-carrier protein] + NADP+  (cytosol)
   Genes: SEED_fig_6666666_304727_peg_1426 or SEED_fig_6666666_304727_peg_1873 or SEED_fig_6666666_304727_peg_2029 or SEED_fig_6666666_304727_peg_3392 or SEED_fig_6666666_304727_peg_3677 or SEED_fig_6666666_304727_peg_4046

18. 3-hydroxyacyl-[acyl-carrier-protein] dehydratase (n-C12:0), EC 4.2.1.59
   (R)-3-Hydroxydodecanoyl-[acyl-carrier protein] → H2O + Trans-Dodec-2-enoyl-[acyl-carrier protein]  (cytosol)
   Genes: SEED_fig_6666666_304727_peg_3435 or SEED_fig_6666666_304727_peg_3908

19. Enoyl-[acyl-carrier-protein] reductase (NADH) (n-C12:0), EC 2.3.1.-
   H+ + NADH + Trans-Dodec-2-enoyl-[acyl-carrier protein] → Dodecanoyl-ACP (n-C12:0ACP) + NAD+  (cytosol)
   Genes: SEED_fig_6666666_304727_peg_1464

20. 3-oxoacyl-[acyl-carrier-protein] synthase (n-C14:0), EC 2.3.1.86
   Dodecanoyl-ACP (n-C12:0ACP) + H+ + Malonyl-[acyl-carrier protein] → 3-Oxotetradecanoyl-[acyl-carrier protein] + Acyl carrier protein + CO2  (cytosol)
   Genes: SEED_fig_6666666_304727_peg_2508 or SEED_fig_6666666_304727_peg_264 or SEED_fig_6666666_304727_peg_3436 or SEED_fig_6666666_304727_peg_4042 or SEED_fig_6666666_304727_peg_4137

21. 3-oxoacyl-[acyl-carrier-protein] reductase (n-C14:0), EC 2.3.1.86
   3-Oxotetradecanoyl-[acyl-carrier protein] + H+ + NADPH ⇌ (R)-3-Hydroxytetradecanoyl-[acyl-carrier protein] + NADP+  (cytosol)
   Genes: SEED_fig_6666666_304727_peg_1426 or SEED_fig_6666666_304727_peg_1873 or SEED_fig_6666666_304727_peg_2029 or SEED_fig_6666666_304727_peg_3392 or SEED_fig_6666666_304727_peg_3677 or SEED_fig_6666666_304727_peg_4046

22. 3-hydroxyacyl-[acyl-carrier-protein] dehydratase (n-C14:0), EC 4.2.1.59
   (R)-3-Hydroxytetradecanoyl-[acyl-carrier protein] → H2O + Trans-Tetradec-2-enoyl-[acyl-carrier protein]  (cytosol)
   Genes: SEED_fig_6666666_304727_peg_3435 or SEED_fig_6666666_304727_peg_3908

23. Enoyl-[acyl-carrier-protein] reductase (NADH) (n-C14:0), EC 2.3.1.-
   H+ + NADH + Trans-Tetradec-2-enoyl-[acyl-carrier protein] → Myristoyl-ACP (n-C14:0ACP) + NAD+  (cytosol)
   Genes: SEED_fig_6666666_304727_peg_1464

24. 3-oxoacyl-[acyl-carrier-protein] synthase (n-C16:0), EC 2.3.1.86
   H+ + Malonyl-[acyl-carrier protein] + Myristoyl-ACP (n-C14:0ACP) → 3-Oxohexadecanoyl-[acyl-carrier protein] + Acyl carrier protein + CO2  (cytosol)
   Genes: SEED_fig_6666666_304727_peg_2508 or SEED_fig_6666666_304727_peg_264 or SEED_fig_6666666_304727_peg_3436 or SEED_fig_6666666_304727_peg_4042 or SEED_fig_6666666_304727_peg_4137

25. 3-oxoacyl-[acyl-carrier-protein] reductase (n-C16:0), EC 2.3.1.86
   3-Oxohexadecanoyl-[acyl-carrier protein] + H+ + NADPH ⇌ R-3-hydroxypalmitoyl-[acyl-carrier protein] + NADP+  (cytosol)
   Genes: SEED_fig_6666666_304727_peg_1426 or SEED_fig_6666666_304727_peg_1873 or SEED_fig_6666666_304727_peg_2029 or SEED_fig_6666666_304727_peg_3392 or SEED_fig_6666666_304727_peg_3677 or SEED_fig_6666666_304727_peg_4046

26. 3-hydroxyacyl-[acyl-carrier-protein] dehydratase (n-C16:0), EC 4.2.1.59
   R-3-hydroxypalmitoyl-[acyl-carrier protein] → H2O + Trans-Hexadec-2-enoyl-[acyl-carrier protein]  (cytosol)
   Genes: SEED_fig_6666666_304727_peg_3435 or SEED_fig_6666666_304727_peg_3908

27. Enoyl-[acyl-carrier-protein] reductase (NADH) (n-C16:0), EC 1.3.1.9
   H+ + NADH + Trans-Hexadec-2-enoyl-[acyl-carrier protein] → NAD+ + Palmitoyl-ACP (n-C16:0ACP)  (cytosol)
   Genes: SEED_fig_6666666_304727_peg_1464

28. 3-oxoacyl-[acyl-carrier-protein] synthase (n-C18:0), EC 2.3.1.41
   H+ + Malonyl-[acyl-carrier protein] + Palmitoyl-ACP (n-C16:0ACP) → 3-Oxooctadecanoyl-[acyl-carrier protein] + Acyl carrier protein + CO2  (cytosol)
   Genes: SEED_fig_6666666_304727_peg_2508 or SEED_fig_6666666_304727_peg_264 or SEED_fig_6666666_304727_peg_3436 or SEED_fig_6666666_304727_peg_4042 or SEED_fig_6666666_304727_peg_4137

29. 3-oxoacyl-[acyl-carrier-protein] reductase (n-C18:0), EC 1.1.1.100
   3-Oxooctadecanoyl-[acyl-carrier protein] + H+ + NADPH ⇌ (R)-3-Hydroxyoctadecanoyl-[acyl-carrier protein] + NADP+  (cytosol)
   Genes: SEED_fig_6666666_304727_peg_1426 or SEED_fig_6666666_304727_peg_1873 or SEED_fig_6666666_304727_peg_2029 or SEED_fig_6666666_304727_peg_3392 or SEED_fig_6666666_304727_peg_3677 or SEED_fig_6666666_304727_peg_4046

30. 3-hydroxyacyl-[acyl-carrier-protein] dehydratase (n-C18:0), EC 4.2.1.61
   (R)-3-Hydroxyoctadecanoyl-[acyl-carrier protein] → H2O + Trans-octadec-2-enoyl-[acyl-carrier protein]  (cytosol)
   Genes: SEED_fig_6666666_304727_peg_3435 or SEED_fig_6666666_304727_peg_3908

31. Enoyl-[acyl-carrier-protein] reductase (NADH) (n-C18:0), EC 1.3.1.9
   H+ + NADH + Trans-octadec-2-enoyl-[acyl-carrier protein] → NAD+ + Octadecanoyl-ACP (n-C18:0ACP)  (cytosol)
   Genes: SEED_fig_6666666_304727_peg_1464

32. Enoyl-[acyl-carrier-protein] reductase (NADPH) (n-C18:0), EC 1.3.1.10
   H+ + NADPH + Trans-octadec-2-enoyl-[acyl-carrier protein] → NADP+ + Octadecanoyl-ACP (n-C18:0ACP)  (cytosol)
   Genes: SEED_fig_6666666_304727_peg_1464

33. Acyl-[acyl-carrier-protein] synthetase (n-C14:0), EC 6.2.1.20
   Acyl carrier protein + ATP + Tetradecanoate (n-C14:0) → AMP + Myristoyl-ACP (n-C14:0ACP) + Diphosphate  (cytosol)
   Genes: SEED_fig_6666666_304727_peg_4045

34. Acyl-[acyl-carrier-protein] synthetase  (n-C14:1), EC 6.2.1.20
   Acyl carrier protein + ATP + Tetradecenoate (n-C14:1) → AMP + Diphosphate + Cis-tetradec-7-enoyl-[acyl-carrier protein] (n-C14:1)  (cytosol)
   Genes: SEED_fig_6666666_304727_peg_4045

35. 3-oxoacyl-[acyl-carrier-protein] synthase (n-C16:1), EC 2.3.1.41
   H+ + Malonyl-[acyl-carrier protein] + Cis-tetradec-7-enoyl-[acyl-carrier protein] (n-C14:1) → 3-oxo-cis-palm-9-eoyl-[acyl-carrier protein] + Acyl carrier protein + CO2  (cytosol)
   Genes: SEED_fig_6666666_304727_peg_2508 or SEED_fig_6666666_304727_peg_264 or SEED_fig_6666666_304727_peg_3436 or SEED_fig_6666666_304727_peg_4042 or SEED_fig_6666666_304727_peg_4137

36. 3-oxoacyl-[acyl-carrier-protein] reductase (n-C16:1), EC 1.1.1.100
   3-oxo-cis-palm-9-eoyl-[acyl-carrier protein] + H+ + NADPH → (R)-3-hydroxy-cis-palm-9-eoyl-[acyl-carrier protein] + NADP+  (cytosol)
   Genes: SEED_fig_6666666_304727_peg_1426 or SEED_fig_6666666_304727_peg_1873 or SEED_fig_6666666_304727_peg_2029 or SEED_fig_6666666_304727_peg_3392 or SEED_fig_6666666_304727_peg_3677 or SEED_fig_6666666_304727_peg_4046

37. 3-hydroxyacyl-[acyl-carrier-protein] dehydratase (n-C16:1), EC 4.2.1.61
   (R)-3-hydroxy-cis-palm-9-eoyl-[acyl-carrier protein] → H2O + Trans-3-cis-9-palmitoleoyl-[acyl-carrier protein]  (cytosol)
   Genes: SEED_fig_6666666_304727_peg_3435 or SEED_fig_6666666_304727_peg_3908

38. Enoyl-[acyl-carrier-protein] reductase (NADH) (n-C16:1), EC 1.3.1.9
   H+ + NADH + Trans-3-cis-9-palmitoleoyl-[acyl-carrier protein] → Cis-hexadec-9-enoyl-[acyl-carrier protein] (n-C16:1) + NAD+  (cytosol)
   Genes: SEED_fig_6666666_304727_peg_1464

39. 3-oxoacyl-[acyl-carrier-protein] synthase (n-C18:1), EC 2.3.1.179
   H+ + Cis-hexadec-9-enoyl-[acyl-carrier protein] (n-C16:1) + Malonyl-[acyl-carrier protein] → 3-oxo-cis-vacc-11-enoyl-[acyl-carrier protein] + Acyl carrier protein + CO2  (cytosol)
   Genes: SEED_fig_6666666_304727_peg_2508 or SEED_fig_6666666_304727_peg_264 or SEED_fig_6666666_304727_peg_3436 or SEED_fig_6666666_304727_peg_4042 or SEED_fig_6666666_304727_peg_4137

40. 3-oxoacyl-[acyl-carrier-protein] reductase (n-C18:1), EC 1.1.1.100
   3-oxo-cis-vacc-11-enoyl-[acyl-carrier protein] + H+ + NADPH → (R)-3-hydroxy-cis-vacc-11-enoyl-[acyl-carrier protein] + NADP+  (cytosol)
   Genes: SEED_fig_6666666_304727_peg_1426 or SEED_fig_6666666_304727_peg_1873 or SEED_fig_6666666_304727_peg_2029 or SEED_fig_6666666_304727_peg_3392 or SEED_fig_6666666_304727_peg_3677 or SEED_fig_6666666_304727_peg_4046

41. 3-hydroxyacyl-[acyl-carrier-protein] dehydratase (n-C18:1), EC 4.2.1.61
   (R)-3-hydroxy-cis-vacc-11-enoyl-[acyl-carrier protein] → H2O + Trans-3-cis-11-vacceoyl-[acyl-carrier protein]  (cytosol)
   Genes: SEED_fig_6666666_304727_peg_3435 or SEED_fig_6666666_304727_peg_3908

42. Enoyl-[acyl-carrier-protein] reductase (NADH) (n-C18:1), EC 1.3.1.9
   H+ + NADH + Trans-3-cis-11-vacceoyl-[acyl-carrier protein] → NAD+ + Cis-octadec-11-enoyl-[acyl-carrier protein] (n-C18:1)  (cytosol)
   Genes: SEED_fig_6666666_304727_peg_1464

43. Enoyl-[acyl-carrier-protein] reductase (NADPH) (n-C18:1), EC 1.3.1.10
   H+ + NADPH + Trans-3-cis-11-vacceoyl-[acyl-carrier protein] → NADP+ + Cis-octadec-11-enoyl-[acyl-carrier protein] (n-C18:1)  (cytosol)
   Genes: SEED_fig_6666666_304727_peg_1464

44. Acyl-[acyl-carrier-protein] synthetase  (n-C16:0), EC 6.2.1.20
   Acyl carrier protein + ATP + Hexadecanoate (n-C16:0) → AMP + Palmitoyl-ACP (n-C16:0ACP) + Diphosphate  (cytosol)
   Genes: SEED_fig_6666666_304727_peg_4045

45. Acyl-[acyl-carrier-protein] synthetase  (n-C16:1)
   Acyl carrier protein + ATP + Hexadecenoate (n-C16:1) → AMP + Cis-hexadec-9-enoyl-[acyl-carrier protein] (n-C16:1) + Diphosphate  (cytosol)
   Genes: SEED_fig_6666666_304727_peg_4045

46. Acyl-[acyl-carrier-protein] synthetase  (n-C18:1)
   Acyl carrier protein + ATP + Octadecenoate (n-C18:1) → AMP + Cis-octadec-11-enoyl-[acyl-carrier protein] (n-C18:1) + Diphosphate  (cytosol)
   Genes: SEED_fig_6666666_304727_peg_4045

47. Acyl-[acyl-carrier-protein] synthetase  (n-C18:0), EC 6.2.1.20
   Acyl carrier protein + ATP + Octadecanoate (n-C18:0) → AMP + Octadecanoyl-ACP (n-C18:0ACP) + Diphosphate  (cytosol)
   Genes: SEED_fig_6666666_304727_peg_4045

48. Acyl-[acyl-carrier-protein] synthetase  (n-C12:0), EC 6.2.1.
   Acyl carrier protein + ATP + Dodecanoate (n-C12:0) → AMP + Dodecanoyl-ACP (n-C12:0ACP) + Diphosphate  (cytosol)
   Genes: SEED_fig_6666666_304727_peg_4045

49. Acyl-[acyl-carrier-protein] synthetase  (n-C10:0), EC 6.2.1.20
   Acyl carrier protein + ATP + Decanoate (n-C10:0) → AMP + Decanoyl-ACP (n-C10:0ACP) + Diphosphate  (cytosol)
   Genes: SEED_fig_6666666_304727_peg_4045

50. Acyl-[acyl-carrier-protein] synthetase  (n-C8:0), EC 6.2.1.
   Acyl carrier protein + ATP + Octanoate (n-C8:0) → AMP + Octanoyl-ACP (n-C8:0ACP) + Diphosphate  (cytosol)
   Genes: SEED_fig_6666666_304727_peg_4045

51. Enoyl-[acyl-carrier-protein] reductase (NADPH) (n-C16:1), EC 1.3.1.10
   H+ + NADPH + Trans-3-cis-9-palmitoleoyl-[acyl-carrier protein] → Cis-hexadec-9-enoyl-[acyl-carrier protein] (n-C16:1) + NADP+  (cytosol)
   Genes: SEED_fig_6666666_304727_peg_1464

52. Enoyl-[acyl-carrier-protein] reductase (NADPH) (n-C16:0), EC 1.3.1.10
   H+ + NADPH + Trans-Hexadec-2-enoyl-[acyl-carrier protein] → NADP+ + Palmitoyl-ACP (n-C16:0ACP)  (cytosol)
   Genes: SEED_fig_6666666_304727_peg_1464

53. Enoyl-[acyl-carrier-protein] reductase (NADPH) (n-C14:0), EC 2.3.1.86
   H+ + NADPH + Trans-Tetradec-2-enoyl-[acyl-carrier protein] → Myristoyl-ACP (n-C14:0ACP) + NADP+  (cytosol)
   Genes: SEED_fig_6666666_304727_peg_1464

54. Enoyl-[acyl-carrier-protein] reductase (NADPH) (n-C12:0), EC 2.3.1.86
   H+ + NADPH + Trans-Dodec-2-enoyl-[acyl-carrier protein] → Dodecanoyl-ACP (n-C12:0ACP) + NADP+  (cytosol)
   Genes: SEED_fig_6666666_304727_peg_1464

55. Enoyl-[acyl-carrier-protein] reductase (NADPH) (n-C10:0), EC 2.3.1.86
   H+ + NADPH + Trans-Dec-2-enoyl-[acyl-carrier protein] → Decanoyl-ACP (n-C10:0ACP) + NADP+  (cytosol)
   Genes: SEED_fig_6666666_304727_peg_1464

56. Trans-2-decenoyl-ACP isomerase
   Trans-Dec-2-enoyl-[acyl-carrier protein] ⇌ Cis-dec-3-enoyl-[acyl-carrier protein] (n-C10:1)  (cytosol)
   Genes: SEED_fig_6666666_304727_peg_3435 or SEED_fig_6666666_304727_peg_3908

57. 3-oxoacyl-[acyl-carrier-protein] synthase (n-C12:1), EC 2.3.1.41
   Cis-dec-3-enoyl-[acyl-carrier protein] (n-C10:1) + H+ + Malonyl-[acyl-carrier protein] → 3-oxo-cis-dodec-5-enoyl-[acyl-carrier protein] + Acyl carrier protein + CO2  (cytosol)
   Genes: SEED_fig_6666666_304727_peg_2508 or SEED_fig_6666666_304727_peg_264 or SEED_fig_6666666_304727_peg_3436 or SEED_fig_6666666_304727_peg_4042 or SEED_fig_6666666_304727_peg_4137

58. 3-oxoacyl-[acyl-carrier-protein] reductase (n-C12:1), EC 1.1.1.100
   3-oxo-cis-dodec-5-enoyl-[acyl-carrier protein] + H+ + NADPH → (R)-3-hydroxy-cis-dodec-5-enoyl-[acyl-carrier protein] + NADP+  (cytosol)
   Genes: SEED_fig_6666666_304727_peg_1426 or SEED_fig_6666666_304727_peg_1873 or SEED_fig_6666666_304727_peg_2029 or SEED_fig_6666666_304727_peg_3392 or SEED_fig_6666666_304727_peg_3677 or SEED_fig_6666666_304727_peg_4046

59. 3-hydroxyacyl-[acyl-carrier-protein] dehydratase (n-C12:1), EC 4.2.1.61
   (R)-3-hydroxy-cis-dodec-5-enoyl-[acyl-carrier protein] → H2O + Trans-3-cis-5-dodecenoyl-[acyl-carrier protein]  (cytosol)
   Genes: SEED_fig_6666666_304727_peg_3435 or SEED_fig_6666666_304727_peg_3908

60. Enoyl-[acyl-carrier-protein] reductase (NADH) (n-C12:1), EC 1.3.1.9
   H+ + NADH + Trans-3-cis-5-dodecenoyl-[acyl-carrier protein] → Cis-dodec-5-enoyl-[acyl-carrier protein] (n-C12:1) + NAD+  (cytosol)
   Genes: SEED_fig_6666666_304727_peg_1464

61. 3-oxoacyl-[acyl-carrier-protein] synthase (n-C14:1), EC 2.3.1.41
   Cis-dodec-5-enoyl-[acyl-carrier protein] (n-C12:1) + H+ + Malonyl-[acyl-carrier protein] → 3-oxo-cis-myristol-7-eoyl-[acyl-carrier protein] + Acyl carrier protein + CO2  (cytosol)
   Genes: SEED_fig_6666666_304727_peg_2508 or SEED_fig_6666666_304727_peg_264 or SEED_fig_6666666_304727_peg_3436 or SEED_fig_6666666_304727_peg_4042 or SEED_fig_6666666_304727_peg_4137

62. 3-oxoacyl-[acyl-carrier-protein] reductase (n-C14:1), EC 1.1.1.100
   3-oxo-cis-myristol-7-eoyl-[acyl-carrier protein] + H+ + NADPH → (R)-3-hydroxy-cis-myristol-7-eoyl-[acyl-carrier protein] + NADP+  (cytosol)
   Genes: SEED_fig_6666666_304727_peg_1426 or SEED_fig_6666666_304727_peg_1873 or SEED_fig_6666666_304727_peg_2029 or SEED_fig_6666666_304727_peg_3392 or SEED_fig_6666666_304727_peg_3677 or SEED_fig_6666666_304727_peg_4046

63. 3-hydroxyacyl-[acyl-carrier-protein] dehydratase (n-C14:1), EC 4.2.1.61
   (R)-3-hydroxy-cis-myristol-7-eoyl-[acyl-carrier protein] → H2O + Trans-3-cis-7-myristoleoyl-[acyl-carrier protein]  (cytosol)
   Genes: SEED_fig_6666666_304727_peg_3435 or SEED_fig_6666666_304727_peg_3908

64. Enoyl-[acyl-carrier-protein] reductase (NADH) (n-C14:1), EC 1.3.1.9
   H+ + NADH + Trans-3-cis-7-myristoleoyl-[acyl-carrier protein] → NAD+ + Cis-tetradec-7-enoyl-[acyl-carrier protein] (n-C14:1)  (cytosol)
   Genes: SEED_fig_6666666_304727_peg_1464

65. Enoyl-[acyl-carrier-protein] reductase (NADPH) (n-C14:1), EC 1.3.1.10
   H+ + NADPH + Trans-3-cis-7-myristoleoyl-[acyl-carrier protein] → NADP+ + Cis-tetradec-7-enoyl-[acyl-carrier protein] (n-C14:1)  (cytosol)
   Genes: SEED_fig_6666666_304727_peg_1464

66. Enoyl-[acyl-carrier-protein] reductase (NADPH) (n-C12:1), EC 1.3.1.10
   H+ + NADPH + Trans-3-cis-5-dodecenoyl-[acyl-carrier protein] → Cis-dodec-5-enoyl-[acyl-carrier protein] (n-C12:1) + NADP+  (cytosol)
   Genes: SEED_fig_6666666_304727_peg_1464

67. Enoyl-[acyl-carrier-protein] reductase (NADPH) (n-C8:0), EC 2.3.1.86
   H+ + NADPH + Trans-Oct-2-enoyl-[acyl-carrier protein] → NADP+ + Octanoyl-ACP (n-C8:0ACP)  (cytosol)
   Genes: SEED_fig_6666666_304727_peg_1464

68. Enoyl-[acyl-carrier-protein] reductase (NADPH) (n-C6:0), EC 2.3.1.86
   H+ + NADPH + Trans-Hex-2-enoyl-[acyl-carrier protein] → Hexanoyl-ACP (n-C6:0ACP) + NADP+  (cytosol)
   Genes: SEED_fig_6666666_304727_peg_1464

69. Enoyl-[acyl-carrier-protein] reductase (NADPH) (n-C4:0), EC 2.3.1.86
   But-2-enoyl-[acyl-carrier protein] + H+ + NADPH → Butyryl-ACP (n-C4:0ACP) + NADP+  (cytosol)
   Genes: SEED_fig_6666666_304727_peg_1464

70. D-alanine-D-alanine ligase (reversible), EC 6.3.2.4
   2 D-Alanine + ATP ⇌ ADP + D-Alanyl-D-alanine + H+ + Phosphate  (cytosol)
   Genes: SEED_fig_6666666_304727_peg_1845

71. UDP-N-acetylmuramoyl-L-alanyl-D-glutamyl-meso-2,6-diaminopimeloyl-D-alanyl-D-alanine synthetase, EC 6.3.2.10
   D-Alanyl-D-alanine + ATP + UDP-N-acetylmuramoyl-L-alanyl-D-gamma-glutamyl-meso-2,6-diaminopimelate → ADP + H+ + Phosphate + UDP-N-acetylmuramoyl-L-alanyl-D-glutamyl-meso-2,6-diaminopimeloyl-D-alanyl-D-alanine  (cytosol)
   Genes: SEED_fig_6666666_304727_peg_1833

72. Phospho-N-acetylmuramoyl-pentapeptide-transferase (meso-2,6-diaminopimelate), EC 2.7.8.13
   Undecaprenyl phosphate + UDP-N-acetylmuramoyl-L-alanyl-D-glutamyl-meso-2,6-diaminopimeloyl-D-alanyl-D-alanine → Undecaprenyl-diphospho-N-acetylmuramoyl-L-alanyl-D-glutamyl-meso-2,6-diaminopimeloyl-D-alanyl-D-alanine + UMP  (cytosol)
   Genes: SEED_fig_6666666_304727_peg_1834

73. UDP-N-acetylglucosamine-N-acetylmuramyl-(pentapeptide)pyrophosphoryl-undecaprenol N-acetylglucosamine transferase, EC 2.4.1.227
   UDP-N-acetyl-D-glucosamine + Undecaprenyl-diphospho-N-acetylmuramoyl-L-alanyl-D-glutamyl-meso-2,6-diaminopimeloyl-D-alanyl-D-alanine → H+ + Undecaprenyl-diphospho-N-acetylmuramoyl-(N-acetylglucosamine)-L-ala-D-glu-meso-2,6-diaminopimeloyl-D-ala-D-ala + UDP  (cytosol)
   Genes: SEED_fig_6666666_304727_peg_1840

74. Fatty-acid-CoA ligase (decanoate transport via vectoral Co-A coupling)
   ATP [cytosol] + CoA [cytosol] + Decanoate (n-C10:0) [periplasm] + H+ [periplasm] → AMP [cytosol] + Decanoyl-CoA (n-C10:0CoA) [cytosol] + H+ [cytosol] + Diphosphate [cytosol]
   Genes: SEED_fig_6666666_304727_peg_1597 or SEED_fig_6666666_304727_peg_1654 or SEED_fig_6666666_304727_peg_1690 or SEED_fig_6666666_304727_peg_4397 or SEED_fig_6666666_304727_peg_530 or SEED_fig_6666666_304727_peg_742 or SEED_fig_6666666_304727_peg_798

75. Fatty-acid-CoA thioesterase (decanoate), EC 3.1.2.2
   Decanoyl-CoA (n-C10:0CoA) + H2O → CoA + Decanoate (n-C10:0) + H+  (cytosol)
   Genes: SEED_fig_6666666_304727_peg_2537

76. Fatty-acid-CoA ligase (dodecanoate transport via vectoral Co-A coupling)
   ATP [cytosol] + CoA [cytosol] + Dodecanoate (n-C12:0) [periplasm] + H+ [periplasm] → AMP [cytosol] + Dodecanoyl-CoA (n-C12:0CoA) [cytosol] + H+ [cytosol] + Diphosphate [cytosol]
   Genes: SEED_fig_6666666_304727_peg_1597 or SEED_fig_6666666_304727_peg_1654 or SEED_fig_6666666_304727_peg_1690 or SEED_fig_6666666_304727_peg_4397 or SEED_fig_6666666_304727_peg_530 or SEED_fig_6666666_304727_peg_742 or SEED_fig_6666666_304727_peg_798

77. Fatty-acid-CoA thioesterase (dodecanoate), EC 3.1.2.2
   Dodecanoyl-CoA (n-C12:0CoA) + H2O → CoA + Dodecanoate (n-C12:0) + H+  (cytosol)
   Genes: SEED_fig_6666666_304727_peg_2537

78. Fatty-acid-CoA ligase (tetradecanoate transport via vectoral Co-A coupling)
   ATP [cytosol] + CoA [cytosol] + H+ [periplasm] + Tetradecanoate (n-C14:0) [periplasm] → AMP [cytosol] + H+ [cytosol] + Diphosphate [cytosol] + Tetradecanoyl-CoA (n-C14:0CoA) [cytosol]
   Genes: SEED_fig_6666666_304727_peg_1597 or SEED_fig_6666666_304727_peg_1654 or SEED_fig_6666666_304727_peg_1690 or SEED_fig_6666666_304727_peg_4397 or SEED_fig_6666666_304727_peg_530 or SEED_fig_6666666_304727_peg_742 or SEED_fig_6666666_304727_peg_798

79. Fatty-acid-CoA thioesterase (tetradecanoate), EC 3.1.2.2
   H2O + Tetradecanoyl-CoA (n-C14:0CoA) → CoA + H+ + Tetradecanoate (n-C14:0)  (cytosol)
   Genes: SEED_fig_6666666_304727_peg_2537 or SEED_fig_6666666_304727_peg_3565

80. Fatty-acid-CoA ligase (tetradecenoate transport via vectoral Co-A coupling)
   ATP [cytosol] + CoA [cytosol] + H+ [periplasm] + Tetradecenoate (n-C14:1) [periplasm] → AMP [cytosol] + H+ [cytosol] + Diphosphate [cytosol] + Tetradecenoyl-CoA (n-C14:1CoA) [cytosol]
   Genes: SEED_fig_6666666_304727_peg_1597 or SEED_fig_6666666_304727_peg_1654 or SEED_fig_6666666_304727_peg_1690 or SEED_fig_6666666_304727_peg_530 or SEED_fig_6666666_304727_peg_798

81. Fatty-acid-CoA thioesterase (tetradecenoate)
   H2O + Tetradecenoyl-CoA (n-C14:1CoA) → CoA + H+ + Tetradecenoate (n-C14:1)  (cytosol)
   Genes: SEED_fig_6666666_304727_peg_2537

82. Fatty-acid-CoA ligase (hexadecanoate transport via vectoral Co-A coupling)
   ATP [cytosol] + CoA [cytosol] + H+ [periplasm] + Hexadecanoate (n-C16:0) [periplasm] → AMP [cytosol] + H+ [cytosol] + Palmitoyl-CoA (n-C16:0CoA) [cytosol] + Diphosphate [cytosol]
   Genes: SEED_fig_6666666_304727_peg_1597 or SEED_fig_6666666_304727_peg_1654 or SEED_fig_6666666_304727_peg_1690 or SEED_fig_6666666_304727_peg_4397 or SEED_fig_6666666_304727_peg_530 or SEED_fig_6666666_304727_peg_742 or SEED_fig_6666666_304727_peg_798

83. Fatty-acid-CoA thioesterase (hexadecanoate), EC 3.1.2.22
   H2O + Palmitoyl-CoA (n-C16:0CoA) → CoA + H+ + Hexadecanoate (n-C16:0)  (cytosol)
   Genes: SEED_fig_6666666_304727_peg_2537 or SEED_fig_6666666_304727_peg_3565

84. Fatty-acid-CoA ligase (hexadecenoate transport via vectoral Co-A coupling)
   ATP [cytosol] + CoA [cytosol] + H+ [periplasm] + Hexadecenoate (n-C16:1) [periplasm] → AMP [cytosol] + H+ [cytosol] + Hexadecenoyl-CoA (n-C16:1CoA) [cytosol] + Diphosphate [cytosol]
   Genes: SEED_fig_6666666_304727_peg_1597 or SEED_fig_6666666_304727_peg_1654 or SEED_fig_6666666_304727_peg_1690 or SEED_fig_6666666_304727_peg_530 or SEED_fig_6666666_304727_peg_798

85. Fatty-acid-CoA thioesterase (hexadecenoate)
   H2O + Hexadecenoyl-CoA (n-C16:1CoA) → CoA + H+ + Hexadecenoate (n-C16:1)  (cytosol)
   Genes: SEED_fig_6666666_304727_peg_2537 or SEED_fig_6666666_304727_peg_3565

86. Fatty-acid-CoA ligase (octadecanoate transport via vectoral Co-A coupling)
   ATP [cytosol] + CoA [cytosol] + H+ [periplasm] + Octadecanoate (n-C18:0) [periplasm] → AMP [cytosol] + H+ [cytosol] + Diphosphate [cytosol] + Stearoyl-CoA (n-C18:0CoA) [cytosol]
   Genes: SEED_fig_6666666_304727_peg_1597 or SEED_fig_6666666_304727_peg_1654 or SEED_fig_6666666_304727_peg_1690 or SEED_fig_6666666_304727_peg_530 or SEED_fig_6666666_304727_peg_798

87. Fatty-acid-CoA thioesterase (octadecanoate), EC 3.1.2.2
   H2O + Stearoyl-CoA (n-C18:0CoA) → CoA + H+ + Octadecanoate (n-C18:0)  (cytosol)
   Genes: SEED_fig_6666666_304727_peg_2537

88. Fatty-acid-CoA ligase (octadecenoate transport via vectoral Co-A coupling)
   ATP [cytosol] + CoA [cytosol] + H+ [periplasm] + Octadecenoate (n-C18:1) [periplasm] → AMP [cytosol] + H+ [cytosol] + Octadecenoyl-CoA (n-C18:1CoA) [cytosol] + Diphosphate [cytosol]
   Genes: SEED_fig_6666666_304727_peg_1597 or SEED_fig_6666666_304727_peg_1654 or SEED_fig_6666666_304727_peg_1690 or SEED_fig_6666666_304727_peg_530 or SEED_fig_6666666_304727_peg_798

89. Fatty-acid-CoA thioesterase (octadecenoate)
   H2O + Octadecenoyl-CoA (n-C18:1CoA) → CoA + H+ + Octadecenoate (n-C18:1)  (cytosol)
   Genes: SEED_fig_6666666_304727_peg_2537

90. Fatty-acid-CoA ligase (hexanoate transport via vectoral Co-A coupling)
   ATP [cytosol] + CoA [cytosol] + H+ [periplasm] + Hexanoate (n-C6:0) [periplasm] → AMP [cytosol] + H+ [cytosol] + Hexanoyl-CoA (n-C6:0CoA) [cytosol] + Diphosphate [cytosol]
   Genes: SEED_fig_6666666_304727_peg_1597 or SEED_fig_6666666_304727_peg_1654 or SEED_fig_6666666_304727_peg_1690 or SEED_fig_6666666_304727_peg_4397 or SEED_fig_6666666_304727_peg_530 or SEED_fig_6666666_304727_peg_742 or SEED_fig_6666666_304727_peg_798

91. Fatty-acid-CoA thioesterase (hexanoate)
   H2O + Hexanoyl-CoA (n-C6:0CoA) → CoA + H+ + Hexanoate (n-C6:0)  (cytosol)
   Genes: SEED_fig_6666666_304727_peg_2537

92. Fatty-acid-CoA ligase (octanoate transport via vectoral Co-A coupling)
   ATP [cytosol] + CoA [cytosol] + H+ [periplasm] + Octanoate (n-C8:0) [periplasm] → AMP [cytosol] + H+ [cytosol] + Octanoyl-CoA (n-C8:0CoA) [cytosol] + Diphosphate [cytosol]
   Genes: SEED_fig_6666666_304727_peg_1597 or SEED_fig_6666666_304727_peg_1654 or SEED_fig_6666666_304727_peg_1690 or SEED_fig_6666666_304727_peg_4397 or SEED_fig_6666666_304727_peg_530 or SEED_fig_6666666_304727_peg_742 or SEED_fig_6666666_304727_peg_798

93. Fatty-acid-CoA thioesterase (octanoate)
   H2O + Octanoyl-CoA (n-C8:0CoA) → CoA + H+ + Octanoate (n-C8:0)  (cytosol)
   Genes: SEED_fig_6666666_304727_peg_2537

94. Glucosamine-1-phosphate N-acetyltransferase, EC 2.3.1.157
   Acetyl-CoA + D-Glucosamine 1-phosphate → N-Acetyl-D-glucosamine 1-phosphate + CoA + H+  (cytosol)
   Genes: SEED_fig_6666666_304727_peg_3339 or SEED_fig_6666666_304727_peg_4071

95. UDP-N-acetylglucosamine diphosphorylase, EC 2.7.7.23
   N-Acetyl-D-glucosamine 1-phosphate + H+ + UTP → Diphosphate + UDP-N-acetyl-D-glucosamine  (cytosol)
   Genes: SEED_fig_6666666_304727_peg_3339 or SEED_fig_6666666_304727_peg_4071

96. UDP-N-acetylglucosamine 1-carboxyvinyltransferase, EC 2.5.1.7
   Phosphoenolpyruvate + UDP-N-acetyl-D-glucosamine → Phosphate + UDP-N-acetyl-3-O-(1-carboxyvinyl)-D-glucosamine  (cytosol)
   Genes: SEED_fig_6666666_304727_peg_2997

97. UDP-N-acetylenolpyruvoylglucosamine reductase, EC 1.3.1.98
   H+ + NADPH + UDP-N-acetyl-3-O-(1-carboxyvinyl)-D-glucosamine → NADP+ + UDP-N-acetylmuramate  (cytosol)
   Genes: SEED_fig_6666666_304727_peg_1844

98. UDP-N-acetylmuramoyl-L-alanine synthetase, EC 6.3.2.8
   L-Alanine + ATP + UDP-N-acetylmuramate → ADP + H+ + Phosphate + UDP-N-acetylmuramoyl-L-alanine  (cytosol)
   Genes: SEED_fig_6666666_304727_peg_1841

99. UDP-N-acetylmuramoyl-L-alanyl-D-glutamate synthetase, EC 6.3.2.9
   ATP + D-Glutamate + UDP-N-acetylmuramoyl-L-alanine → ADP + H+ + Phosphate + UDP-N-acetylmuramoyl-L-alanyl-D-glutamate  (cytosol)
   Genes: SEED_fig_6666666_304727_peg_1835

100. UDP-N-acetylmuramoyl-L-alanyl-D-glutamyl-meso-2,6-diaminopimelate synthetase, EC 6.3.2.13
   Meso-2,6-Diaminoheptanedioate + ATP + UDP-N-acetylmuramoyl-L-alanyl-D-glutamate → ADP + H+ + Phosphate + UDP-N-acetylmuramoyl-L-alanyl-D-gamma-glutamyl-meso-2,6-diaminopimelate  (cytosol)
   Genes: SEED_fig_6666666_304727_peg_1832

101. Alpha-D-glucose cytidylyltransferase, EC 2.7.7.33
   CTP + D-Glucose 1-phosphate + H+ ⇌ Diphosphate + CDP-glucose  (cytosol)

102. CDP glucose 4 6 dehydratase, EC 4.2.1.45
   CDP-glucose → H2O + CDP-4-dehydro-6-deoxy-D-glucose  (cytosol)

103. CDP 4 dehydro 6 deoxyglucose reductase
   H+ + NADH + CDP-4-dehydro-6-deoxy-D-glucose → H2O + NAD+ + CDP-4-dehydro-3-6-dideoxy-D-glucose  (cytosol)

104. CDP abequose synthase
   H+ + NADH + CDP-4-dehydro-3-6-dideoxy-D-glucose → NAD+ + CDP-abequose  (cytosol)

105. Glucose-1-phosphate thymidylyltransferase, EC 2.7.7.24
   DTTP + D-Glucose 1-phosphate + H+ → DTDPglucose + Diphosphate  (cytosol)
   Genes: SEED_fig_6666666_304727_peg_705

106. DTDPglucose 4,6-dehydratase, EC 4.2.1.46
   DTDPglucose → DTDP-4-dehydro-6-deoxy-D-glucose + H2O  (cytosol)
   Genes: SEED_fig_6666666_304727_peg_2199 or SEED_fig_6666666_304727_peg_708 or SEED_fig_6666666_304727_peg_720 or SEED_fig_6666666_304727_peg_733

107. DTDP-4-dehydrorhamnose 3,5-epimerase, EC 5.1.3.13
   DTDP-4-dehydro-6-deoxy-D-glucose → DTDP-4-dehydro-6-deoxy-L-mannose  (cytosol)
   Genes: SEED_fig_6666666_304727_peg_709

108. DTDP-4-dehydrorhamnose reductase, EC 1.1.1.133
   DTDP-4-dehydro-6-deoxy-L-mannose + H+ + NADPH → DTDP-L-rhamnose + NADP+  (cytosol)
   Genes: SEED_fig_6666666_304727_peg_706

109. UTP-glucose-1-phosphate uridylyltransferase (irreversible), EC 2.7.7.9
   D-Glucose 1-phosphate + H+ + UTP → Diphosphate + UDPglucose  (cytosol)
   Genes: SEED_fig_6666666_304727_peg_703

110. UDPglucose 6-dehydrogenase, EC 1.1.1.22
   H2O + 2 NAD+ + UDPglucose → 3 H+ + 2 NADH + UDP-D-glucuronate  (cytosol)
   Genes: SEED_fig_6666666_304727_peg_3324 or SEED_fig_6666666_304727_peg_3346

111. Glutamine-fructose-6-phosphate transaminase, EC 2.6.1.16
   D-Fructose 6-phosphate + L-Glutamine → D-Glucosamine 6-phosphate + L-Glutamate  (cytosol)
   Genes: SEED_fig_6666666_304727_peg_3338

112. Phosphoglucosamine mutase, EC 5.4.2.10
   D-Glucosamine 1-phosphate ⇌ D-Glucosamine 6-phosphate  (cytosol)
   Genes: SEED_fig_6666666_304727_peg_721

113. Glutamate racemase, EC 5.1.1.3
   D-Glutamate ⇌ L-Glutamate  (cytosol)
   Genes: SEED_fig_6666666_304727_peg_3974

114. Myo-inositol 1-phosphatase, EC 3.1.3.25
   H2O + 1D-myo-Inositol 1-phosphate → Myo-Inositol + Phosphate  (cytosol)
   Genes: SEED_fig_6666666_304727_peg_1765 or SEED_fig_6666666_304727_peg_2616 or SEED_fig_6666666_304727_peg_4309

115. O-antigen Acetyl-Transferase
   Acetyl-CoA + Undecaprenyl diphosphate galactose-rhamnose-mannose-abequose → CoA + Undecaprenyl diphosphate galactose-rhamnose-mannose-abequose-acetyl  (cytosol)

116. Undecaprenyl-diphosphatase
   H2O + Undecaprenyl diphosphate → H+ + Phosphate + Undecaprenyl phosphate  (cytosol)
   Genes: SEED_fig_6666666_304727_peg_1139

117. Undecaprenyl phosphate 4-amino-4-deoxy L-arabinose synthase
   Undecaprenyl phosphate + Uridine 5''-diphospho-{beta}-4-deoxy-4-amino-L-arabinose → Undecaprenyl phosphate-4-amino-4-deoxy-L-arabinose + UDP  (cytosol)
   Genes: SEED_fig_6666666_304727_peg_2805 or SEED_fig_6666666_304727_peg_952

118. Undecaprenyl-diphosphatase (periplasm)
   H2O + Undecaprenyl diphosphate → H+ + Phosphate + Undecaprenyl phosphate  (extracellular space)
   Genes: SEED_fig_6666666_304727_peg_1139

119. GDP-mannose phyrophosphatase, EC 3.6.1.21
   GDP-D-mannose + H2O → GMP + 2 H+ + D-Mannose 1-phosphate  (cytosol)

120. Mannose-1-phosphate guanylyltransferase (GDP), EC 2.7.7.22
   GDP + H+ + D-Mannose 1-phosphate → GDP-D-mannose + Phosphate  (cytosol)
   Genes: SEED_fig_6666666_304727_peg_1171

Subsystem: Cell Envelope Biosynthesis